One subsystem of KBase model GCF_001677275.1, a genome-scale metabolic model of Vibrio breoganii: 6 reactions and 8 genes.
The model file names no subsystems; reactions are grouped by the subsystem or pathway that their identifiers have in BiGG, VMH, KEGG or MetaCyc, so a group may be only a fragment of its pathway.

1. carbonate hydro-lyase (carbon-dioxide-forming), EC 4.2.1.1
   H+ + H2CO3 ⇌ H2O + CO2  (cytosol)
   Genes: A6E01_RS10590

2. nitric oxide, NAD(P)H2:oxygen oxidoreductase, EC 1.14.12.17
   NADH + 2 O2 + 2 NO ⇌ NAD + H+ + 2 Nitrate  (cytosol)
   Genes: A6E01_RS11850

3. nitric oxide, NADPH2:oxygen oxidoreductase, EC 1.14.12.17
   NADPH + 2 O2 + 2 NO ⇌ NADP + H+ + 2 Nitrate  (cytosol)
   Genes: A6E01_RS11850

4. ammonia:ferricytochrome-c oxidoreductase, EC 1.7.2.2
   2 H2O + NH3 + 6 Cytochrome c3+ ⇌ 8 H+ + Nitrite + 6 Cytochrome c2+  (cytosol)
   Genes: A6E01_RS14690

5. ammonium-hydroxide:NADP+ oxidoreductase, EC 1.6.6.-, 1.7.1.15, 1.7.1.4
   3 NADH + 5 H+ + Nitrite → 2 H2O + 3 NAD + NH3  (cytosol)
   Genes: A6E01_RS15495 and A6E01_RS15500 and A6E01_RS13830 and A6E01_RS13825 and A6E01_RS13815

6. Nitrite reductase (NAD(P)H), EC 1.7.1.4
   3 NADPH + 5 H+ + Nitrite → 2 H2O + 3 NADP + NH3  (cytosol)
   Genes: (A6E01_RS15495 and A6E01_RS13825) or (A6E01_RS15500 and A6E01_RS13830)

Subsystem: Nitrogen metabolism